A KEGG organism pathway
Organism: Methylobacterium sp. XJLW (Prokaryotes > Bacteria > Alphaproteobacteria > Methylobacterium)
Projected from a reference pathway through KEGG orthologs, so not all of it need apply to this organism.
Only part of this genome's gene assignments is listed here.

Reactions
* L-Glutamate => L-Glutamyl 5-phosphate. ATP + L-Glutamate <=> ADP + L-Glutamyl 5-phosphate (R00239, EC 2.7.2.11). Catalysed by glutamate 5-kinase: A3862_01735.

This pathway is Carbapenem biosynthesis - Methylobacterium sp. XJLW.
KEGG pathway metx00332
Class: Metabolism > Biosynthesis of other secondary metabolites
